Ubiquinone synthesis in Homo sapiens
Subsystem of ecModel_batch (SysBioChalmers/EnzymeConstrained_humanModels), a genome-scale metabolic model of Homo sapiens. It holds 9 reactions and 3 genes.

1. 3- (4-Hydroxyphenyl-)Lactate Formation, EC 1.1.1.222, 1.1.1.237
   4-hydroxyphenylpyruvate + H+ + NADH => NAD+ + 4-hydroxyphenyllactate  (mitochondria)

2. 4-Hydroxycinnamate Formation, EC 4.2.1.-
   4-hydroxyphenyllactate => H2O + 4-coumarate  (mitochondria)

3. P-Coumaroyl Coenzyme A Formation, EC 6.2.1.12
   ATP + CoA + 4-coumarate => AMP + PPi + 4-coumaroyl-CoA  (mitochondria)

4. 4-Hydroxybenzoyl Coenzyme A Formation
   CoA + H2O + NAD+ + 4-coumaroyl-CoA => acetyl-CoA + H+ + NADH + 4-hydroxybenzoyl-CoA  (mitochondria)

5. 4-Hydroxybenzoate Formation, EC 3.1.2.23
   H2O + 4-hydroxybenzoyl-CoA => 4-hydroxybenzoate + CoA + H+  (mitochondria)

6. Ubiquinone Biosynthesis Monooxgenase Coq6 (No1)
   2-methoxy-6-(all-trans-decaprenyl)phenol [mitochondria] + O2 [mitochondria] + 1.7147e-05 prot_Q9Y2Z9 [extracellular] => H2O [mitochondria] + 2-Decaprenyl-6-Methoxy-1,4-Benzoquinone [mitochondria]
   Genes: COQ6

7. Ubiquinone Biosynthesis Methyltransferase Coq5
   SAM + 2-Decaprenyl-6-Methoxy-1,4-Benzoquinone => H+ + SAH + 2-Decaprenyl-6-Methoxy-3-Methyl-1,4-Benzoquinone  (mitochondria)

8. Ubiquinone Biosynthesis Coq7 (No1)
   H+ [mitochondria] + NADPH [mitochondria] + O2 [mitochondria] + 2-Decaprenyl-6-Methoxy-3-Methyl-1,4-Benzoquinone [mitochondria] + 1.177e-05 prot_Q99807 [extracellular] => H2O [mitochondria] + NADP+ [mitochondria] + 2-Decaprenyl-5-Hydroxy-6-Methoxy-3-Methyl-1,4-Benzoquinone [mitochondria]
   Genes: COQ7

9. Methyltransferase Coq3 (No1)
   SAM [mitochondria] + 2-Decaprenyl-5-Hydroxy-6-Methoxy-3-Methyl-1,4-Benzoquinone [mitochondria] + 3.1566e-06 prot_Q9NZJ6 [extracellular] => H+ [mitochondria] + SAH [mitochondria] + ubiquinone [mitochondria]
   Genes: COQ3

Genes: COQ3, COQ6, COQ7